succinate to cytochrome bo oxidase electron transfer in Phenylobacterium zucineum
Subsystem of Phenylobacterium-zucineum (paromita98/RECONSTRUCTION-OF-GENOME-SCALE-METABOLIC-MODEL), a genome-scale metabolic model of Phenylobacterium zucineum. It holds 6 reactions and 2 genes.

1. fumarate reductase (rxn08527_c0), EC 1.3.5.1
   Fumarate + Menaquinol 8 -> Succinate + Menaquinone 8  (cytosol)
   Genes: NC_011144_1_209080_210864 or NC_011144_1_210980_211666

2. fumarate reductase complex (i.e. FRD, involved in anaerobic respiration, repressed in aerobic respiration) (rxn09272_c0), EC 1.3.5.1
   Succinate + Ubiquinone-8 -> Fumarate + Ubiquinol-8  (cytosol)
   Genes: NC_011144_1_209080_210864 or NC_011144_1_210980_211666

3. fumarate reductase (rxn08528_c0), EC 1.3.5.1
   Fumarate + 2-Demethylmenaquinol 8 -> Succinate + 2-Demethylmenaquinone 8  (cytosol)
   Genes: NC_011144_1_209080_210864 or NC_011144_1_210980_211666

4. Succinic dehydrogenase (rxn09417_c0), EC 1.3.5.1
   Succinate + Ubiquinone-6 -> Fumarate + Ubiquinol-6  (cytosol)
   Genes: NC_011144_1_209080_210864 or NC_011144_1_210980_211666

5. succinate dehydrogenase (menaquinol 7:0 proton) (rxn13706_c0), EC 1.3.5.1
   Fumarate [cytosol] + mql7 [extracellular space] <-> Succinate [cytosol] + Menaquinone 7 [extracellular space]
   Genes: NC_011144_1_209080_210864 or NC_011144_1_210980_211666

6. succinate dehydrogenase (methylmenaquinol 7: 0proton) (rxn13707_c0), EC 1.3.5.1
   Fumarate [cytosol] + methymenaquinol 7 [extracellular space] -> Succinate [cytosol] + methylmenaquinone 7 [extracellular space]
   Genes: NC_011144_1_209080_210864 or NC_011144_1_210980_211666

Genes: NC_011144_1_209080_210864, NC_011144_1_210980_211666